One subsystem of iMM904_peroxisome_fbc2 (silicolife/yeastchassis), a genome-scale metabolic model of Saccharomyces cerevisiae S288C: 121 reactions and 21 genes.

1. 2 Dehydro 3 deoxy D arabino heptonate7 phohsphate mitochondrial transport via diffusion
   2 Dehydro 3 deoxy D arabino heptonate 7 phosphate [cytosol] <-> 2 Dehydro 3 deoxy D arabino heptonate 7 phosphate [mitochondria]

2. 2 Dehydropantoate mitochondrial transport
   2 Dehydropantoate [cytosol] <-> 2 Dehydropantoate [mitochondria]

3. 2 Methylbutanal transport mitochondrial
   2 methylbutyraldehyde [cytosol] <-> 2 methylbutyraldehyde [mitochondria]

4. 2 methyl 1 butanol transport mitochondrial
   2 methyl 1 butanol [cytosol] <-> 2 methyl 1 butanol [mitochondria]

5. 2 methylpropanal transport mitochondrial
   2 methylpropanal [cytosol] <-> 2 methylpropanal [mitochondria]

6. 2obut transporter mitochondrial
   2 Oxobutanoate [cytosol] <-> 2 Oxobutanoate [mitochondria]

7. 2 oxoadipate transport out of mitochondria via diffusion
   2 Oxoadipate [mitochondria] -> 2 Oxoadipate [cytosol]

8. 2 phenylethanol reversible transport mitochondrial
   2 phenylethanol [mitochondria] <-> 2 phenylethanol [cytosol]

9. 3 4 hydroxyphenyl pyruvate mitochondrial transport via proton symport
   3 4 Hydroxyphenyl pyruvate [cytosol] + H [cytosol] <-> 3 4 Hydroxyphenyl pyruvate [mitochondria] + H [mitochondria]

10. 2 Isopropylmalate transport diffusion mitochondrial
   3 Carboxy 3 hydroxy 4 methylpentanoate [cytosol] <-> 3 Carboxy 3 hydroxy 4 methylpentanoate [mitochondria]

11. 3 Carboxy 4 methyl 2 oxopentanoate transport diffusion mitochondrial
   3 Carboxy 4 methyl 2 oxopentanoate [cytosol] <-> 3 Carboxy 4 methyl 2 oxopentanoate [mitochondria]

12. 3 Hexaprenyl 4 5 dihydroxybenzoate transport mitochondrial
   3 Hexaprenyl 4 5 dihydroxybenzoate [cytosol] <-> 3 Hexaprenyl 4 5 dihydroxybenzoate [mitochondria]

13. 3 methylbutanal transport mitochondrial
   3 Methylbutanal [cytosol] <-> 3 Methylbutanal [mitochondria]

14. 3 methyl 2 oxobutanoate transport diffusion mitochondrial
   3 Methyl 2 oxobutanoate [cytosol] <-> 3 Methyl 2 oxobutanoate [mitochondria]

15. 3 Methyl 2 oxopentanoate transport diffusion mitochondrial
   S 3 Methyl 2 oxopentanoate [cytosol] <-> S 3 Methyl 2 oxopentanoate [mitochondria]

16. 3 Octaprenyl 4 hydroxybenzoate mitochondrial transport
   3 Hexaprenyl 4 hydroxybenzoate [cytosol] <-> 3 Hexaprenyl 4 hydroxybenzoate [mitochondria]

17. 4 aminobutanal mitochondrial transport via diffusion
   4 Aminobutanal [cytosol] <-> 4 Aminobutanal [mitochondria]

18. 4 aminobutanoate mitochondrial transport via diffusion
   4 Aminobutanoate [cytosol] <-> 4 Aminobutanoate [mitochondria]

19. 4 Aminobenzoate mitochondrial transport via diffusion
   4 Aminobenzoate [cytosol] <-> 4 Aminobenzoate [mitochondria]

20. 4 hydroxy 2 oxoglutarate mitochondrial transport via diffusion
   4 Hydroxy 2 oxoglutarate [cytosol] <-> 4 Hydroxy 2 oxoglutarate [mitochondria]

21. 4 Hydroxybenzoate mitochondrial transport
   4 Hydroxybenzoate [cytosol] <-> 4 Hydroxybenzoate [mitochondria]

22. trans 4 hydroxy L proline mitochondrial transport via diffusion
   trans 4 Hydroxy L proline [cytosol] <-> trans 4 Hydroxy L proline [mitochondria]

23. 5 Aminolevulinate mitochondrial transport
   5 Amino 4 oxopentanoate [cytosol] <-> 5 Amino 4 oxopentanoate [mitochondria]

24. acetaldehyde mitochondrial diffusion
   Acetaldehyde [mitochondria] <-> Acetaldehyde [cytosol]

25. O acetylcarnintine transport into mitochondria via diffusion
   O Acetylcarnitine [cytosol] -> O Acetylcarnitine [mitochondria]

26. acetate transport mitochondrial
   Acetate [cytosol] <-> Acetate [mitochondria]

27. adenine reversible transport mitochondria
   Adenine [cytosol] <-> Adenine [mitochondria]

28. S adenosyl L homocysteine reversible transport mitochondrial
   S Adenosyl L homocysteine [cytosol] <-> S Adenosyl L homocysteine [mitochondria]

29. Alanine transport from mitochondia to cytoplasm
   L Alanine [mitochondria] -> L Alanine [cytosol]

30. S Adenosyl L methionine reversible transport mitochondrial
   S Adenosyl L methionine [cytosol] <-> S Adenosyl L methionine [mitochondria]
   Genes: PET8

31. arginine mitochondrial transport via proton symport
   L Arginine [cytosol] + H [cytosol] <-> L Arginine [mitochondria] + H [mitochondria]

32. asparagine mitochondrial transport via proton transport
   L Asparagine [cytosol] + H [cytosol] <-> L Asparagine [mitochondria] + H [mitochondria]

33. ADPATP transporter mitochondrial
   ADP [cytosol] + H [cytosol] + ATP [mitochondria] -> ATP [cytosol] + ADP [mitochondria] + H [mitochondria]
   Genes: PET9 or AAC3 or AAC1

34. citrate transport mitochondrial
   Citrate [cytosol] + Phosphoenolpyruvate [mitochondria] <-> Phosphoenolpyruvate [cytosol] + Citrate [mitochondria]
   Genes: CTP1

35. citrate transport mitochondrial
   Citrate [cytosol] + L Malate [mitochondria] <-> L Malate [cytosol] + Citrate [mitochondria]
   Genes: unknown gene or CTP1

36. citrate transport mitochondrial
   Citrate [cytosol] + Isocitrate [mitochondria] <-> Isocitrate [cytosol] + Citrate [mitochondria]
   Genes: CTP1

37. malate transport mitochondrial
   L Malate [cytosol] + Phosphate [mitochondria] -> Phosphate [cytosol] + L Malate [mitochondria]
   Genes: DIC1

38. CO2 transport diffusion mitochondrial
   CO2 [cytosol] <-> CO2 [mitochondria]

39. CoA transporter mitochondrial irreversible
   CoA [cytosol] -> CoA [mitochondria]
   Genes: LEU5

40. carnithine acetylcarnithine carrier mitochondrial
   O Acetylcarnitine [cytosol] + L Carnitine [mitochondria] -> L Carnitine [cytosol] + O Acetylcarnitine [mitochondria]
   Genes: CRC1

41. L carnitine transport out of mitochondria via diffusion
   L Carnitine [mitochondria] -> L Carnitine [cytosol]

42. CTPCMP antiport
   CTP [cytosol] + 2 H [cytosol] + CMP [mitochondria] -> CMP [cytosol] + CTP [mitochondria] + 2 H [mitochondria]
   Genes: RIM2

43. dihydroxyacetone phosphate transport mitochondrial
   Dihydroxyacetone phosphate [mitochondria] -> Dihydroxyacetone phosphate [cytosol]

44. dihydrofolate reversible mitochondrial transport
   7 8 Dihydrofolate [cytosol] <-> 7 8 Dihydrofolate [mitochondria]

45. dhnpt mitochondrial transport, EC 5.1.99.
   Dihydroneopterin [cytosol] <-> Dihydroneopterin [mitochondria]

46. Dihydropteroate mitochondrial transport via diffusion
   Dihydropteroate [cytosol] <-> Dihydropteroate [mitochondria]

47. D lactate transport mitochondrial
   H [cytosol] + D Lactate [cytosol] <-> H [mitochondria] + D Lactate [mitochondria]

48. D lactatepyruvate antiport mitochondrial
   D Lactate [cytosol] + Pyruvate [mitochondria] <-> Pyruvate [cytosol] + D Lactate [mitochondria]

49. pyruvate mitochondrial transport via proton symport
   H [cytosol] + Pyruvate [cytosol] <-> H [mitochondria] + Pyruvate [mitochondria]

50. L erythro 4 hydroxyglutamate mitochondrial transport via diffusion
   L erythro 4 Hydroxyglutamate [cytosol] <-> L erythro 4 Hydroxyglutamate [mitochondria]

51. D erythrose 4 phosphate mtiochondrial transport via diffusion
   D Erythrose 4 phosphate [cytosol] <-> D Erythrose 4 phosphate [mitochondria]

52. ethanol transport to mitochondria diffusion
   Ethanol [cytosol] <-> Ethanol [mitochondria]

53. fatty acyl ACP mitochondrial transport
   Dodecanoyl ACP n C120ACP [mitochondria] -> Dodecanoyl ACP n C120ACP [cytosol]

54. fatty acyl ACP mitochondrial transport
   Myristoyl ACP n C140ACP [mitochondria] -> Myristoyl ACP n C140ACP [cytosol]

55. fatty acyl ACP mitochondrial transport
   cis tetradec 7 enoyl acyl carrier protein n C141 [mitochondria] -> cis tetradec 7 enoyl acyl carrier protein n C141 [cytosol]

56. fatty acyl ACP mitochondrial transport
   Palmitoyl ACP n C160ACP [mitochondria] -> Palmitoyl ACP n C160ACP [cytosol]

57. fatty acyl ACP mitochondrial transport
   cis hexadec 9 enoyl acyl carrier protein n C161 [mitochondria] -> cis hexadec 9 enoyl acyl carrier protein n C161 [cytosol]

58. fatty acyl ACP mitochondrial transport
   Octadecanoyl ACP n C180ACP [mitochondria] -> Octadecanoyl ACP n C180ACP [cytosol]

59. fatty acyl ACP mitochondrial transport
   cis octadec 11 enoyl acyl carrier protein n C181 [mitochondria] -> cis octadec 11 enoyl acyl carrier protein n C181 [cytosol]

60. fatty acyl ACP mitochondrial transport
   Octadecynoyl ACP n C182ACP [mitochondria] -> Octadecynoyl ACP n C182ACP [cytosol]

61. FADFMN antiport
   FAD [cytosol] + FMN [mitochondria] -> FMN [cytosol] + FAD [mitochondria]
   Genes: FLX1

62. formate mitochondrial transport
   Formate [mitochondria] -> Formate [cytosol]

63. farnesyl diphosphate transport mitochondrial
   Farnesyl diphosphate [cytosol] <-> Farnesyl diphosphate [mitochondria]

64. glycoaldehyde mitochondrial transport
   Glycolaldehyde [cytosol] <-> Glycolaldehyde [mitochondria]

65. L glutamate transport into mitochondria via hydroxide ion antiport
   L Glutamate [cytosol] + hydroxide ion HO [mitochondria] -> hydroxide ion HO [cytosol] + L Glutamate [mitochondria]

66. phosphate transport via hydroxide ion symport mitochondrial
   Phosphate [cytosol] + hydroxide ion HO [mitochondria] <-> hydroxide ion HO [cytosol] + Phosphate [mitochondria]
   Genes: PIC2

67. Glutamate transport uniporter mitochondrial
   L Glutamate [cytosol] -> L Glutamate [mitochondria]
   Genes: AGC1

68. glycerol 3 phosphate shuttle
   Glycerol 3 phosphate [cytosol] -> Glycerol 3 phosphate [mitochondria]

69. glycine mitochondrial transport via proton symport
   Glycine [cytosol] + H [cytosol] <-> Glycine [mitochondria] + H [mitochondria]

70. guanosine mitochondrial transport via proton symport
   Guanosine [cytosol] + H [cytosol] <-> Guanosine [mitochondria] + H [mitochondria]

71. GTPGDP translocase mitochondrial electroneutral
   GTP [cytosol] + H [cytosol] + GDP [mitochondria] -> GDP [cytosol] + GTP [mitochondria] + H [mitochondria]
   Genes: GGC1

72. guanine mitochondrial transport via diffusion
   Guanine [cytosol] <-> Guanine [mitochondria]

73. H2O transport mitochondrial
   H2O [cytosol] <-> H2O [mitochondria]

74. all trans hexaprenyl diphosphate transport mitochondrial
   all trans Hexaprenyl diphosphate [cytosol] <-> all trans Hexaprenyl diphosphate [mitochondria]

75. histidine mitochondrial transport via proton symport
   H [mitochondria] + L Histidine [mitochondria] <-> H [cytosol] + L Histidine [cytosol]

76. Hydroxymethylglutaryl CoA reversible mitochondrial transport
   Hydroxymethylglutaryl CoA [cytosol] <-> Hydroxymethylglutaryl CoA [mitochondria]

77. isoamyl alcohol transport mitochondrial
   Isoamyl alcohol [cytosol] <-> Isoamyl alcohol [mitochondria]

78. isobutyl alcohol transport mitochondrial
   isobutyl alcohol [cytosol] <-> isobutyl alcohol [mitochondria]

79. indole 3 acetaldehyde mitochondrial transport via diffusion
   Indole 3 acetaldehyde [cytosol] <-> Indole 3 acetaldehyde [mitochondria]

80. Isoleucine transport from mitochondria to cytosol
   L Isoleucine [mitochondria] -> L Isoleucine [cytosol]

81. indole 3 acetate mitochondrial transport via diffusion
   Indole 3 acetate [cytosol] <-> Indole 3 acetate [mitochondria]

82. Tryptophol transport mitochondrial
   Indole 3 ethanol [cytosol] <-> Indole 3 ethanol [mitochondria]

83. Isopentenyl diphosphate transport mitochondrial
   Isopentenyl diphosphate [cytosol] <-> Isopentenyl diphosphate [mitochondria]

84. Lysine mitochondrial transport via proton symport
   H [cytosol] + L Lysine [cytosol] <-> H [mitochondria] + L Lysine [mitochondria]

85. L lactate transport mitochondrial
   H [cytosol] + L Lactate [cytosol] <-> H [mitochondria] + L Lactate [mitochondria]

86. methionine mitochondrial transport via proton symport
   H [mitochondria] + L Methionine [mitochondria] <-> H [cytosol] + L Methionine [cytosol]

87. NH3 mitochondrial transport
   Ammonium [cytosol] <-> Ammonium [mitochondria]

88. NMN mitochondrial transport via proton symport
   H [cytosol] + NMN [cytosol] <-> H [mitochondria] + NMN [mitochondria]

89. O2 transport diffusion
   O2 [cytosol] <-> O2 [mitochondria]

90. oxaloacetate transport mitochondrial
   H [cytosol] + Oxaloacetate [cytosol] -> H [mitochondria] + Oxaloacetate [mitochondria]
   Genes: OAC1

91. ornithine mitochondrial transport via proton antiport
   H [cytosol] + Ornithine [mitochondria] <-> Ornithine [cytosol] + H [mitochondria]
   Genes: ORT1

92. 2 oxodicarboylate transporter mitochondrial
   Oxaloglutarate [cytosol] + 2 Oxoglutarate [mitochondria] <-> 2 Oxoglutarate [cytosol] + Oxaloglutarate [mitochondria]
   Genes: ODC2 or ODC1

93. Phenylacetaldehyde transport mitochondrial
   Phenylacetaldehyde [cytosol] <-> Phenylacetaldehyde [mitochondria]

94. panthetheine 4 phosphate reversible mitochondrial transport
   Pantetheine 4 phosphate [cytosol] <-> Pantetheine 4 phosphate [mitochondria]

95. pantothenate mitochondrial transport
   R Pantoate [cytosol] <-> R Pantoate [mitochondria]

96. Adenosine 3 5 bisphosphate mitochondrial transport
   Adenosine 3 5 bisphosphate [cytosol] <-> Adenosine 3 5 bisphosphate [mitochondria]

97. phosphatidate reversible transport mitochondrial yeast specific
   Phosphatidate yeast specific [cytosol] <-> Phosphatidate yeast specific [mitochondria]

98. all trans Pentaprenyl diphosphate transport mitochondrial
   all trans Pentaprenyl diphosphate [cytosol] <-> all trans Pentaprenyl diphosphate [mitochondria]

99. phosphatidylethanolamine mitochondrial transport yeast specific
   phosphatidylethanolamine yeast specific [cytosol] <-> phosphatidylethanolamine yeast specific [mitochondria]

100. Phenylalanine mitochondrial transport via proton symport
   H [mitochondria] + L Phenylalanine [mitochondria] <-> H [cytosol] + L Phenylalanine [cytosol]

101. phosphate transporter mitochondrial
   H [cytosol] + Phosphate [cytosol] <-> H [mitochondria] + Phosphate [mitochondria]
   Genes: MIR1

102. protoporphyrinogen IX mitochondrial transport
   Protoporphyrinogen IX [cytosol] <-> Protoporphyrinogen IX [mitochondria]

103. L proline transport mitochondrial
   L Proline [cytosol] <-> L Proline [mitochondria]

104. PRPP reversible transport mitochondrial
   5 Phospho alpha D ribose 1 diphosphate [cytosol] <-> 5 Phospho alpha D ribose 1 diphosphate [mitochondria]

105. phosphatidylserine mitochondrial transport yeast specific
   phosphatidylserine yeast specific [cytosol] <-> phosphatidylserine yeast specific [mitochondria]

106. Quinolinate reversible mitochondrial transport
   Quinolinate [cytosol] <-> Quinolinate [mitochondria]

107. Riboflavin reversible mitochondrial transport
   Riboflavin [cytosol] <-> Riboflavin [mitochondria]

108. serine mitochondrial transport via proton symport
   H [cytosol] + L Serine [cytosol] <-> H [mitochondria] + L Serine [mitochondria]

109. Thiamine diphosphate transport mitochondria
   Thiamine diphosphate [cytosol] -> Thiamine diphosphate [mitochondria]
   Genes: TPC1

110. threonine mitochondrial transport via proton symport
   H [cytosol] + L Threonine [cytosol] <-> H [mitochondria] + L Threonine [mitochondria]

111. tryptophan mitochondrial transport via proton symport
   H [cytosol] + L Tryptophan [cytosol] <-> H [mitochondria] + L Tryptophan [mitochondria]

112. tyrosine mitochondrial transport via proton symport
   H [cytosol] + L Tyrosine [cytosol] <-> H [mitochondria] + L Tyrosine [mitochondria]

113. UTPUMP antiport
   2 H [cytosol] + UTP [cytosol] + UMP [mitochondria] -> UMP [cytosol] + 2 H [mitochondria] + UTP [mitochondria]
   Genes: RIM2

114. Valine reversible mitochondrial transport via proton symport
   H [cytosol] + L Valine [cytosol] <-> H [mitochondria] + L Valine [mitochondria]

115. Aspartate glutamate transporter
   L Glutamate [cytosol] + L Aspartate [mitochondria] -> L Aspartate [cytosol] + L Glutamate [mitochondria]
   Genes: AGC1

116. aspartate mitochondrial transport via proton symport
   L Aspartate [cytosol] + H [cytosol] -> L Aspartate [mitochondria] + H [mitochondria]

117. iron II uptake mitochondrial
   Fe2 [cytosol] -> Fe2 [mitochondria]

118. iron II transport
   Fe2 [mitochondria] -> Fe2 [cytosol]

119. fumarate reductase cytosolicmitochondrial, EC 1.3.99.1
   Fumarate [cytosol] + FADH2 [mitochondria] -> Succinate [cytosol] + FAD [mitochondria]
   Genes: FRD1

120. succinate transport mitochondrial
   Succinate [cytosol] + Phosphate [mitochondria] -> Phosphate [cytosol] + Succinate [mitochondria]
   Genes: DIC1

121. succinate fumarate transport mitochondrial
   Succinate [cytosol] + Fumarate [mitochondria] -> Fumarate [cytosol] + Succinate [mitochondria]
   Genes: SFC1 or DIC1

Subsystem: Transport  Mitochondrial